AGORA2 Klebsiella pneumoniae UHKPC40: Fluorobenzoate degradation
Organism: Klebsiella pneumoniae UHKPC40
10 reactions and 4 genes.
Reactions are grouped by the subsystem they have in other AGORA2 strains.

1. 2-fluorobenzoate,NADH:oxygen oxidoreductase (1,2-hydroxylating)
   2-Fluorobenzoate + H+ + NADH + O2 → 2-Fluorocyclohexadiene-cis,cis-1,2-diol-1-carboxylate + NAD+  (cytoplasm)
   Genes: WP_004151769.1

2. 2-fluorobenzoate,NADH:oxygen oxidoreductase (1,2-hydroxylating)
   2-Fluorobenzoate + H+ + NADH + O2 → 6-Fluorocyclohexadiene-cis,cis-1,2-diol-1-carboxylate + NAD+  (cytoplasm)
   Genes: WP_004151769.1

3. 3-fluorobenzoate,NADH:oxygen oxidoreductase (1,2-hydroxylating)
   3-Fluorobenzoate + H+ + NADH + O2 → 3-Fluorocyclohexadiene-cis,cis-1,2-diol-1-carboxylate + NAD+  (cytoplasm)
   Genes: WP_004151769.1

4. 3-fluorocyclohexadiene-cis,cis-1,2-diol-1-carboxylate:NAD+oxidoreductase (decarboxylating)
   3-Fluorocyclohexadiene-cis,cis-1,2-diol-1-carboxylate + NAD+ → 3-Fluorocatechol + CO2 + NADH  (cytoplasm)
   Genes: WP_002893888.1

5. 3-fluorocatechol:oxygen 1,2-oxidoreductase
   3-Fluorocatechol + O2 ⇌ 2-Fluoro-cis,cis-muconate + 2 H+  (cytoplasm)
   Genes: HK46_RS00480 or WP_002906469.1

6. 3-fluorobenzoate,NADH:oxygen oxidoreductase (1,2-hydroxylating)
   3-Fluorobenzoate + H+ + NADH + O2 → 5-Fluorocyclohexadiene-cis,cis-1,2-diol-1-carboxylate + NAD+  (cytoplasm)
   Genes: WP_004151769.1

7. 5-Fluorocyclohexadiene-cis,cis-1,2-diol-1-carboxylate:NAD+oxidoreductase (decarboxylating)
   5-Fluorocyclohexadiene-cis,cis-1,2-diol-1-carboxylate + NAD+ ⇌ 4-Fluorocatechol + CO2 + NADH  (cytoplasm)
   Genes: WP_002893888.1

8. 4-fluorocyclohexadiene-cis,cis-1,2-diol-1-carboxylate:NAD+oxidoreductase (decarboxylating)
   4-Fluorocyclohexadiene-cis,cis-1,2-diol-1-carboxylate + NAD+ ⇌ 4-Fluorocatechol + CO2 + NADH  (cytoplasm)
   Genes: WP_002893888.1

9. 4-fluorocatechol:oxygen 1,2-oxidoreductase
   4-Fluorocatechol + O2 ⇌ 3-Fluoro-cis,cis-muconate + 2 H+  (cytoplasm)
   Genes: WP_002906469.1 or HK46_RS00480

10. 4-fluorobenzoate,NADH:oxygen oxidoreductase (1,2-hydroxylating)
   4-Fluorobenzoate + H+ + NADH + O2 → 4-Fluorocyclohexadiene-cis,cis-1,2-diol-1-carboxylate + NAD+  (cytoplasm)
   Genes: WP_004151769.1